Exchange and demand reactions in Lactiplantibacillus plantarum
Subsystem of Lactobacillus plantarum strain Nizo2891 (Tjmoutinho/Lactobacillus), a genome-scale metabolic model of Lactiplantibacillus plantarum. It holds 102 reactions.

Boundary reactions, extracellular, both ways: H+; L-methionine R-oxide; Pb; Glycine; L-alanylglycine; ala-L-Thr-L; ala-L-glu-L; Salicin; Cd2+; GLUM; D-Fructose; Glycerol-3-phosphate; H2O; L-Glutamate; Na+; Cu2+; L-Arabinose; D-Mannitol; Cys-Gly; GLCN; NH3; Ni2+; Fe2+; Maltose; Glycerol; Gly-Met; Phosphate; L-Methionine; Choline sulfate; Zn2+; Choline; ala-L-asp-L; Sucrose; Dulcose; Gly-Phe; D-Serine; L-Serine; Xylose; Ferrichrome; D-Methionine; N-Acetyl-D-glucosamine; Butyro-betaine; Gly-Cys; Ursin; XAN; Gly-Gln; Allantoin; Riboflavin; Sorbitol; D-Alanine; Galactose; L-Malate; 2-Oxoglutarate; Cytosine; Mg; D-Mannose; Thiamin; L-Lactate; L-Lysine; BET; Gly-Tyr; fe3; Mn2+; Co2+; ARSENOBETAINE; L-Methionine S-oxide; Hg2+; Ala-Leu; gly-asp-L; D-Glucose; TRHL; D-Ribose; HYXN; crotonobetaine; gly-pro-L; Gly-Leu; BIOT; O2; gly-glu-L; Ala-Gln; Uracil; L-Glutamine; met-L-ala-L; gly-asn-L; K+; Ala-His; CELB; CO2; Nicotinamide ribonucleotide; Sulfate; Ca2+; Heme; Cl-; Lanosterol; L-Valine; L-Isoleucine; ocdca; Menaquinone 7; Folate; PAN; Spermidine.

Boundary reactions, cytosol, both ways: Biomass.